Pyrimidine metabolism in Lachnospira eligens ATCC 27750
Subsystem of KBase model GCF_000146185.1, a genome-scale metabolic model of Lachnospira eligens ATCC 27750. It holds 33 reactions and 30 genes.
The model file names no subsystems; reactions are grouped by the subsystem or pathway that their identifiers have in BiGG, VMH, KEGG or MetaCyc, so a group may be only a fragment of its pathway.

- ATP + CMP + H+ ⇌ ADP + CDP in the cytosol. ATP:CMP phosphotransferase (EC 2.7.4.14, 2.7.4.25), encoded by EUBELI_RS05555 and EUBELI_RS00195 and EUBELI_RS02120 and cmk [EUBELI_RS04475] and EUBELI_RS11265 and EUBELI_RS13230.
- ATP + CDP → ADP + CTP in the cytosol. ATP:CDP phosphotransferase (EC 2.7.4.6), no gene assigned.
- CTP + trdrd → H2O + dCTP + trdox in the cytosol. 2'-Deoxyuridine 5'-triphosphate:oxydized-thioredoxin 2'-oxidoreductase (EC 1.17.4.2), encoded by nrdD [EUBELI_RS07560].
- NADPH + H+ + trdox ⇌ NADP + trdrd in the cytosol. NADPH:oxidized-thioredoxin oxidoreductase (EC 1.6.4.5, 1.8.1.9), encoded by EUBELI_RS11985.
- UTP + trdrd → H2O + dUTP + trdox in the cytosol. 2'-Deoxyuridine 5'-triphosphate:oxydized-thioredoxin 2'-oxidoreductase (EC 1.17.4.2), encoded by nrdD [EUBELI_RS07560].
- H2O + dUTP → PPi + 2 H+ + dUMP in the cytosol. dUTP nucleotidohydrolase (EC 3.6.1.19, 3.6.1.23), encoded by dut [EUBELI_RS12640].
- 5-10-Methylenetetrahydrofolate + dUMP → dTMP + Dihydrofolate in the cytosol. 5,10-Methylenetetrahydrofolate:dUMP C-methyltransferase (EC 2.1.1.45), no gene assigned.
- ATP + H+ + dTMP → ADP + dTDP in the cytosol. ATP:dTMP phosphotransferase (EC 2.7.4.12, 2.7.4.13, 2.7.4.9), no gene assigned.
- ATP + NH3 + UTP ⇌ ADP + Phosphate + CTP + 2 H+ in the cytosol. UTP:ammonia ligase(ADP-forming) (EC 6.3.4.2), encoded by EUBELI_RS08100.
- ATP + H+ + dCMP ⇌ ADP + dCDP in the cytosol. ATP:dCMP phosphotransferase (EC 2.7.4.14, 2.7.4.25), encoded by EUBELI_RS05555 and EUBELI_RS00195 and EUBELI_RS02120 and cmk [EUBELI_RS04475] and EUBELI_RS11265 and EUBELI_RS13230.
- H2O + H+ + dCMP → NH3 + dUMP in the cytosol. dCMP aminohydrolase (EC 3.5.4.12), encoded by EUBELI_RS09320.
- PRPP + Orotate → PPi + H+ + Orotidylic acid in the cytosol. Orotidine-5'-phosphate:diphosphate phospho-alpha-D-ribosyl-transferase (EC 2.4.2.10), encoded by pyrE [EUBELI_RS02625].
- H+ + Orotidylic acid → CO2 + UMP in the cytosol. orotidine-5'-phosphate carboxy-lyase (UMP-forming) (EC 4.1.1.23), encoded by pyrF [EUBELI_RS02570].
- GTP + Uridine ⇌ GDP + H+ + UMP in the cytosol. GTP:uridine 5'-phosphotransferase (EC 2.7.1.48), encoded by EUBELI_RS03250.
- ATP + Uridine ⇌ ADP + H+ + UMP in the cytosol. ATP:uridine 5'-phosphotransferase (EC 2.7.1.48), encoded by EUBELI_RS03250.
- ITP + Uridine ⇌ H+ + IDP + UMP in the cytosol. ITP:uridine 5'-phosphotransferase (EC 2.7.1.48), encoded by EUBELI_RS03250.
- ITP + Cytidine ⇌ CMP + H+ + IDP in the cytosol. ITP:cytidine 5'-phosphotransferase (EC 2.7.1.48), encoded by EUBELI_RS05555 and EUBELI_RS00195 and EUBELI_RS02120 and cmk [EUBELI_RS04475] and EUBELI_RS11265 and EUBELI_RS13230.
- 2 H+ + Glucose-1-phosphate + UMP → H2O + UDP-glucose in the cytosol. UDP-glucose glucophosphohydrolase (EC 3.6.1.45, 3.6.1.8, 3.6.1.9), no gene assigned.
- H2O + S-Dihydroorotate ⇌ H+ + N-Carbamoyl-L-aspartate in the cytosol. (S)-Dihydroorotate amidohydrolase (EC 3.5.2.3), encoded by EUBELI_RS02565 and EUBELI_RS10655.
- GTP + Cytidine ⇌ GDP + CMP + H+ in the cytosol. GTP:cytidine 5'-phosphotransferase (EC 2.7.1.-, 2.7.1.48), encoded by EUBELI_RS03250.
- H2O + UppppU → UTP + H+ + UMP in the cytosol. P1,P4-bis(5'-uridyl)-tetraphosphate uridylohydrolase (EC 3.6.1.17), encoded by EUBELI_RS04330.
- H2O + ATP + L-Glutamine + UTP → ADP + Phosphate + L-Glutamate + CTP + 2 H+ in the cytosol. UTP:L-glutamine amido-ligase (ADP-forming) (EC 6.3.4.2), encoded by EUBELI_RS08100.
- UTP + Cytidine ⇌ UDP + CMP + H+ in the cytosol. UTP:cytidine 5'-phosphotransferase (EC 2.7.1.48), encoded by EUBELI_RS03250.
- H2O + 2 ATP + L-Glutamine + H2CO3 → 2 ADP + Phosphate + L-Glutamate + 2 H+ + Carbamoylphosphate in the cytosol. hydrogen-carbonate:L-glutamine amido-ligase (ADP-forming, carbamate-phosphorylating) (EC 6.3.5.5), encoded by carB [EUBELI_RS12240] and EUBELI_RS12245.
- L-Aspartate + Carbamoylphosphate → Phosphate + H+ + N-Carbamoyl-L-aspartate in the cytosol. Carbamoyl-phosphate:L-aspartate carbamoyltransferase (EC 2.1.3.2), encoded by (pyrB [EUBELI_RS11365] and pyrB [EUBELI_RS06475]) or EUBELI_RS06470.
- ATP + Cytidine ⇌ ADP + CMP + H+ in the cytosol. ATP:cytidine 5'-phosphotransferase (EC 2.7.1.-, 2.7.1.213, 2.7.1.48), encoded by EUBELI_RS03250.
- H2O + H+ + Deoxycytidine → NH3 + Deoxyuridine in the cytosol. Deoxycytidine aminohydrolase (EC 3.5.4.14, 3.5.4.5), encoded by cdd [EUBELI_RS04690].
- Phosphate + Deoxyuridine ⇌ Uracil + deoxyribose-1-phosphate in the cytosol. deoxyuridine:orthophosphate 2-deoxy-D-ribosyltransferase (EC 2.4.2.1, 2.4.2.23, 2.4.2.3), encoded by deoD [EUBELI_RS04645] or EUBELI_RS05385.
- Uracil + ribose-5-phosphate → H2O + Pseudouridine 5'-phosphate in the cytosol. uracil hydro-lyase (adding D-ribose 5-phosphate;pseudouridine-5'-phosphate-forming) (EC 3.2.-.-, 4.2.1.70), encoded by (truA [EUBELI_RS08175] and truA [EUBELI_RS01605] and truB [EUBELI_RS04310] and truA [EUBELI_RS02535]) or (EUBELI_RS05565 and EUBELI_RS04955 and EUBELI_RS04970).
- Uracil + PRPP → PPi + H+ + UMP in the cytosol. UMP:diphosphate phospho-alpha-D-ribosyltransferase (EC 2.4.2.9), encoded by upp [EUBELI_RS06090].
- Phosphate + Uridine ⇌ Uracil + Ribose 1-phosphate in the cytosol. Uridine:phosphate alpha-D-ribosyltransferase (EC 2.4.2.2, 2.4.2.3), encoded by EUBELI_RS05385.
- Phosphate + Cytidine ⇌ Cytosine + Ribose 1-phosphate in the cytosol. Cytidine:orthophosphate alpha-D-ribosyltransferase (EC 2.4.2.2), encoded by EUBELI_RS05385.
- H2O + H+ + Cytidine → NH3 + Uridine in the cytosol. Cytidine aminohydrolase (EC 3.5.4.5), encoded by cdd [EUBELI_RS04690].

Genes: EUBELI_RS05555, EUBELI_RS00195, EUBELI_RS02120, cmk, EUBELI_RS11265, EUBELI_RS13230, nrdD, pyrF, EUBELI_RS09320, pyrE, EUBELI_RS02565, EUBELI_RS10655, EUBELI_RS03250, truA, truB, EUBELI_RS05565, EUBELI_RS04955, EUBELI_RS04970, upp, EUBELI_RS08100, pyrB, EUBELI_RS06470, EUBELI_RS04330, carB, EUBELI_RS12245, EUBELI_RS05385, cdd, deoD, dut, EUBELI_RS11985